One carbon pool by folate in an organism or community that the file does not name
Subsystem of 2015_02_16_model (marichards/methanococcus), a genome-scale metabolic model of an organism or community that the file does not name. It holds 3 reactions and 1 gene.
The model file names no subsystems; reactions are grouped by the subsystem or pathway that their identifiers have in BiGG, VMH, KEGG or MetaCyc, so a group may be only a fragment of its pathway.

reaction | equation | compartment | EC | gene rule | PMID
5,6,7,8-Tetrahydrofolate:NADP+ oxidoreductase | H + NADPH + Dihydrofolate => NADP + Tetrahydrofolate | cytosol | 1.5.1.3 | - | -
5-methyltetrahydrofolate:NAD+ oxidoreductase | H + NADH + 5-10-Methylenetetrahydrofolate => NAD + 5-Methyltetrahydrofolate | cytosol | 1.5.1.20 | mmp0981 | -
dihydrofolate reductase | 2 H + 2 NADPH + Folate => 2 NADP + Tetrahydrofolate | cytosol | 1.5.1.3 | - | -